One subsystem of AGORA2 Escherichia coli O104 H4 str LB226692, a genome-scale metabolic model of Escherichia coli O104 H4 str LB226692, version 2.01: 1146 reactions (part 1 of 6).

- 1,5-Diaminopentane [extracellular space] ⇌ 1,5-Diaminopentane [periplasm]. 1,5-Diaminopentane diffusion extracellular to periplasm, no gene assigned.
- 1,5-Diaminopentane [cytosol] + proton [periplasm] + L-lysine [periplasm] ⇌ 1,5-Diaminopentane [periplasm] + proton [cytosol] + L-lysine [cytosol]. Lysine/Cadaverine antiporter, periplasmatic, no gene assigned.
- proton [periplasm] + L-lysine [periplasm] ⇌ proton [cytosol] + L-lysine [cytosol]. L-lysine reversible transport via proton symport, periplasmatic, no gene assigned.
- proton [periplasm] + L-lysine [cytosol] → proton [cytosol] + L-lysine [periplasm]. L-lysine transport out via proton antiport (cytoplasm to extracellular), periplasmatic, no gene assigned.
- L-lysine [extracellular space] ⇌ L-lysine [periplasm]. L-lysine diffusion extracellular to periplasm, no gene assigned.
- 1,5-Diaminopentane [cytosol] → 1,5-Diaminopentane [periplasm]. 1,5-Diaminopentane (cadaverine) export, periplasmatic, no gene assigned.
- 1-hydroxy S-ibuprofen-glucuronide [extracellular space] ⇌ 1-hydroxy S-ibuprofen-glucuronide [periplasm]. 1-hydroxy S-ibuprofen-glucuronide diffusion extracellular to periplasm, no gene assigned.
- 1-hydroxy S-ibuprofen-glucuronide [periplasm] + proton [periplasm] → 1-hydroxy S-ibuprofen-glucuronide [cytosol] + proton [cytosol]. Glucuronate transport in via proton symport (in),1-hydroxy S-ibuprofen-glucuronide, periplasmatic, no gene assigned.
- 1-hydroxy S-ibuprofen [cytosol] → 1-hydroxy S-ibuprofen [periplasm]. beta-glucuronidase reaction product export,1-hydroxy S-ibuprofen, periplasmatic, no gene assigned.
- 1-hydroxy S-ibuprofen [extracellular space] ⇌ 1-hydroxy S-ibuprofen [periplasm]. 1-hydroxy S-ibuprofen diffusion extracellular to periplasm, no gene assigned.
- 1-OH-midazolam-glucuronide [extracellular space] ⇌ 1-OH-midazolam-glucuronide [periplasm]. 1-OH-midazolam-glucuronide diffusion extracellular to periplasm, no gene assigned.
- 1-OH-midazolam-glucuronide [periplasm] + proton [periplasm] → 1-OH-midazolam-glucuronide [cytosol] + proton [cytosol]. Glucuronate transport in via proton symport 1-OH-midazolam-glucuronide, periplasmatic, no gene assigned.
- 1-OH-midazolam [cytosol] → 1-OH-midazolam [periplasm]. beta-glucuronidase reaction product export 1-OH-midazolam, periplasmatic, no gene assigned.
- 1-OH-midazolam [extracellular space] ⇌ 1-OH-midazolam [periplasm]. 1-OH-midazolam diffusion extracellular to periplasm, no gene assigned.
- 2-Dehydro-3-deoxy-D-gluconate [extracellular space] ⇌ 2-Dehydro-3-deoxy-D-gluconate [periplasm]. 2-Dehydro-3-deoxy-D-gluconate diffusion extracellular to periplasm, no gene assigned.
- 2-Dehydro-3-deoxy-D-gluconate [periplasm] + proton [periplasm] ⇌ 2-Dehydro-3-deoxy-D-gluconate [cytosol] + proton [cytosol]. 2-dehydro-3-deoxy-D-gluconate transport via proton symport, reversible, periplasmatic, no gene assigned.
- 2-Demethylmenaquinone 8 [extracellular space] ⇌ 2-Demethylmenaquinone 8 [periplasm]. 2-Demethylmenaquinone 8 diffusion extracellular to periplasm, no gene assigned.
- 2-Demethylmenaquinone 8 [periplasm] + ATP [cytosol] + Water [cytosol] → 2-Demethylmenaquinone 8 [cytosol] + ADP [cytosol] + proton [cytosol] + hydrogenphosphate [cytosol]. 2-Demethylmenaquinone 8 uptake via ABC transporter, periplasmatic, no gene assigned.
- 2-hydroxy-atorvastatin-acyl-glucuronide [extracellular space] ⇌ 2-hydroxy-atorvastatin-acyl-glucuronide [periplasm]. 2-hydroxy-atorvastatin-acyl-glucuronide diffusion extracellular to periplasm, no gene assigned.
- 2-hydroxy-atorvastatin-acyl-glucuronide [periplasm] + proton [periplasm] → 2-hydroxy-atorvastatin-acyl-glucuronide [cytosol] + proton [cytosol]. Glucuronate transport in via proton symport 2-hydroxy-atorvastatin-acyl-glucuronide, periplasmatic, no gene assigned.
- 2-hydroxy-atorvastatin-acid / ortho-hydroxy-atorvastatin acid [cytosol] → 2-hydroxy-atorvastatin-acid / ortho-hydroxy-atorvastatin acid [periplasm]. beta-glucuronidase reaction product export 2-hydroxy-atorvastatin-acid / ortho-hydroxy-atorvastatin acid, periplasmatic, no gene assigned.
- 2-hydroxy-atorvastatin-acid / ortho-hydroxy-atorvastatin acid [extracellular space] ⇌ 2-hydroxy-atorvastatin-acid / ortho-hydroxy-atorvastatin acid [periplasm]. 2-hydroxy-atorvastatin-acid / ortho-hydroxy-atorvastatin acid diffusion extracellular to periplasm, no gene assigned.
- 2-hydroxy-atorvastatin-lactone-glucuronide [extracellular space] ⇌ 2-hydroxy-atorvastatin-lactone-glucuronide [periplasm]. 2-hydroxy-atorvastatin-lactone-glucuronide diffusion extracellular to periplasm, no gene assigned.
- 2-hydroxy-atorvastatin-lactone-glucuronide [periplasm] + proton [periplasm] → 2-hydroxy-atorvastatin-lactone-glucuronide [cytosol] + proton [cytosol]. Glucuronate transport in via proton symport 2-hydroxy-atorvastatin-lactone-glucuronide, periplasmatic, no gene assigned.
- 2-hydroxy-atorvastatin-lactone / ortho-hydroxy-atorvastatin lactone [cytosol] → 2-hydroxy-atorvastatin-lactone / ortho-hydroxy-atorvastatin lactone [periplasm]. beta-glucuronidase reaction product export 2-hydroxy-atorvastatin-lactone / ortho-hydroxy-atorvastatin lactone, periplasmatic, no gene assigned.
- 2-hydroxy-atorvastatin-lactone / ortho-hydroxy-atorvastatin lactone [extracellular space] ⇌ 2-hydroxy-atorvastatin-lactone / ortho-hydroxy-atorvastatin lactone [periplasm]. 2-hydroxy-atorvastatin-lactone / ortho-hydroxy-atorvastatin lactone diffusion extracellular to periplasm, no gene assigned.
- 2-hydroxy S-ibuprofen-glucuronide [extracellular space] ⇌ 2-hydroxy S-ibuprofen-glucuronide [periplasm]. 2-hydroxy S-ibuprofen-glucuronide diffusion extracellular to periplasm, no gene assigned.
- 2-hydroxy S-ibuprofen-glucuronide [periplasm] + proton [periplasm] → 2-hydroxy S-ibuprofen-glucuronide [cytosol] + proton [cytosol]. Glucuronate transport in via proton symport (in),2-hydroxy S-ibuprofen-glucuronide, periplasmatic, no gene assigned.
- 2-hydroxy-S-ibuprofen [cytosol] → 2-hydroxy-S-ibuprofen [periplasm]. beta-glucuronidase reaction product export,2-hydroxy-S-ibuprofen, periplasmatic, no gene assigned.
- 2-hydroxy-S-ibuprofen [extracellular space] ⇌ 2-hydroxy-S-ibuprofen [periplasm]. 2-hydroxy-S-ibuprofen diffusion extracellular to periplasm, no gene assigned.
- 2-Oxobutanoate [extracellular space] ⇌ 2-Oxobutanoate [periplasm]. 2-Oxobutanoate diffusion extracellular to periplasm, no gene assigned.
- 2-Oxobutanoate [periplasm] + proton [periplasm] ⇌ 2-Oxobutanoate [cytosol] + proton [cytosol]. 2-Oxobutanoate transport via proton symport, reversible, periplasmatic, no gene assigned.
- 2-Hydroxy Carbamazepine Glucuronide [extracellular space] ⇌ 2-Hydroxy Carbamazepine Glucuronide [periplasm]. 2-Hydroxy Carbamazepine Glucuronide diffusion extracellular to periplasm, no gene assigned.
- 2-Hydroxy Carbamazepine Glucuronide [periplasm] + proton [periplasm] → 2-Hydroxy Carbamazepine Glucuronide [cytosol] + proton [cytosol]. Glucuronate transport in via proton symport 2-Hydroxy Carbamazepine Glucuronide, periplasmatic, no gene assigned.
- 2-Hydroxycarbamazepine [cytosol] → 2-Hydroxycarbamazepine [periplasm]. beta-glucuronidase reaction product export 2-Hydroxycarbamazepine, periplasmatic, no gene assigned.
- 2-Hydroxycarbamazepine [extracellular space] ⇌ 2-Hydroxycarbamazepine [periplasm]. 2-Hydroxycarbamazepine diffusion extracellular to periplasm, no gene assigned.
- 2-Hydroxymetronidazole Glucuronide [extracellular space] ⇌ 2-Hydroxymetronidazole Glucuronide [periplasm]. 2-Hydroxymetronidazole Glucuronide diffusion extracellular to periplasm, no gene assigned.
- 2-Hydroxymetronidazole Glucuronide [periplasm] + proton [periplasm] → 2-Hydroxymetronidazole Glucuronide [cytosol] + proton [cytosol]. Glucuronate transport in via proton symport 2-Hydroxymetronidazole Glucuronide, periplasmatic, no gene assigned.
- 2-Hydroxymetronidazole [cytosol] → 2-Hydroxymetronidazole [periplasm]. beta-glucuronidase reaction product export 2-Hydroxymetronidazole, periplasmatic, no gene assigned.
- 2-Hydroxymetronidazole [extracellular space] ⇌ 2-Hydroxymetronidazole [periplasm]. 2-Hydroxymetronidazole diffusion extracellular to periplasm, no gene assigned.
- L-dopa [extracellular space] ⇌ L-dopa [periplasm]. L-dopa diffusion extracellular to periplasm, no gene assigned.
- L-dopa [periplasm] + Dopamine [cytosol] ⇌ L-dopa [cytosol] + Dopamine [periplasm]. L-Dopa/Dopamine antiport, periplasmatic, no gene assigned.
- Dopamine [extracellular space] ⇌ Dopamine [periplasm]. Dopamine diffusion extracellular to periplasm, no gene assigned.
- 3-hydroxy S-ibuprofen-glucuronide [extracellular space] ⇌ 3-hydroxy S-ibuprofen-glucuronide [periplasm]. 3-hydroxy S-ibuprofen-glucuronide diffusion extracellular to periplasm, no gene assigned.
- 3-hydroxy S-ibuprofen-glucuronide [periplasm] + proton [periplasm] → 3-hydroxy S-ibuprofen-glucuronide [cytosol] + proton [cytosol]. Glucuronate transport in via proton symport (in),3-hydroxy S-ibuprofen-glucuronide, periplasmatic, no gene assigned.
- 3-hydroxy S-ibuprofen [cytosol] → 3-hydroxy S-ibuprofen [periplasm]. beta-glucuronidase reaction product export,3-hydroxy S-ibuprofen, periplasmatic, no gene assigned.
- 3-hydroxy S-ibuprofen [extracellular space] ⇌ 3-hydroxy S-ibuprofen [periplasm]. 3-hydroxy S-ibuprofen diffusion extracellular to periplasm, no gene assigned.
- 3-methoxy-acetaminophen [cytosol] → 3-methoxy-acetaminophen [periplasm]. beta-glucuronidase reaction product export 3-methoxy-acetaminophen, periplasmatic, no gene assigned.
- 3-methoxy-acetaminophen [extracellular space] ⇌ 3-methoxy-acetaminophen [periplasm]. 3-methoxy-acetaminophen diffusion extracellular to periplasm, no gene assigned.
- 3-Hydroxy Carbamazepine Glucuronide [extracellular space] ⇌ 3-Hydroxy Carbamazepine Glucuronide [periplasm]. 3-Hydroxy Carbamazepine Glucuronide diffusion extracellular to periplasm, no gene assigned.
- 3-Hydroxy Carbamazepine Glucuronide [periplasm] + proton [periplasm] → 3-Hydroxy Carbamazepine Glucuronide [cytosol] + proton [cytosol]. Glucuronate transport in via proton symport 3-Hydroxy Carbamazepine Glucuronide, periplasmatic, no gene assigned.
- 3-Hydroxycarbamazepine [cytosol] → 3-Hydroxycarbamazepine [periplasm]. beta-glucuronidase reaction product export 3-Hydroxycarbamazepine, periplasmatic, no gene assigned.
- 3-Hydroxycarbamazepine [extracellular space] ⇌ 3-Hydroxycarbamazepine [periplasm]. 3-Hydroxycarbamazepine diffusion extracellular to periplasm, no gene assigned.
- 3-Hydroxydesloratadine Glucuronide [extracellular space] ⇌ 3-Hydroxydesloratadine Glucuronide [periplasm]. 3-Hydroxydesloratadine Glucuronide diffusion extracellular to periplasm, no gene assigned.
- 3-Hydroxydesloratadine Glucuronide [periplasm] + proton [periplasm] → 3-Hydroxydesloratadine Glucuronide [cytosol] + proton [cytosol]. Glucuronate transport in via proton symport 3-Hydroxydesloratadine Glucuronide, periplasmatic, no gene assigned.
- 3-Hydroxydesloratadine [cytosol] → 3-Hydroxydesloratadine [periplasm]. beta-glucuronidase reaction product export 3-Hydroxydesloratadine, periplasmatic, no gene assigned.
- 3-Hydroxydesloratadine [extracellular space] ⇌ 3-Hydroxydesloratadine [periplasm]. 3-Hydroxydesloratadine diffusion extracellular to periplasm, no gene assigned.
- 3-Hydroxy N-Desethylamiodarone Glucuronide (3-Hydroxy_MDEA_Glc) (M15) [extracellular space] ⇌ 3-Hydroxy N-Desethylamiodarone Glucuronide (3-Hydroxy_MDEA_Glc) (M15) [periplasm]. 3-Hydroxy N-Desethylamiodarone Glucuronide (3-Hydroxy_MDEA_Glc) (M15) diffusion extracellular to periplasm, no gene assigned.
- 3-Hydroxy N-Desethylamiodarone Glucuronide (3-Hydroxy_MDEA_Glc) (M15) [periplasm] + proton [periplasm] → 3-Hydroxy N-Desethylamiodarone Glucuronide (3-Hydroxy_MDEA_Glc) (M15) [cytosol] + proton [cytosol]. Glucuronate transport in via proton symport 3-Hydroxy N-Desethylamiodarone Glucuronide (3-Hydroxy_MDEA_Glc) (M15), periplasmatic, no gene assigned.
- 3-Hydroxy N-Desethylamiodarone (3-Hydroxy_MDEA) (M8) [cytosol] → 3-Hydroxy N-Desethylamiodarone (3-Hydroxy_MDEA) (M8) [periplasm]. beta-glucuronidase reaction product export 3-Hydroxy N-Desethylamiodarone (3-Hydroxy_MDEA) (M8), periplasmatic, no gene assigned.
- 3-Hydroxy N-Desethylamiodarone (3-Hydroxy_MDEA) (M8) [extracellular space] ⇌ 3-Hydroxy N-Desethylamiodarone (3-Hydroxy_MDEA) (M8) [periplasm]. 3-Hydroxy N-Desethylamiodarone (3-Hydroxy_MDEA) (M8) diffusion extracellular to periplasm, no gene assigned.
- 3-Hydroxymorphinan O-Glucuronide [extracellular space] ⇌ 3-Hydroxymorphinan O-Glucuronide [periplasm]. 3-Hydroxymorphinan O-Glucuronide diffusion extracellular to periplasm, no gene assigned.
- 3-Hydroxymorphinan O-Glucuronide [periplasm] + proton [periplasm] → 3-Hydroxymorphinan O-Glucuronide [cytosol] + proton [cytosol]. Glucuronate transport in via proton symport 3-Hydroxymorphinan O-Glucuronide, periplasmatic, no gene assigned.
- 3-Hydroxymorphinan [cytosol] → 3-Hydroxymorphinan [periplasm]. beta-glucuronidase reaction product export 3-Hydroxymorphinan, periplasmatic, no gene assigned.
- 3-Hydroxymorphinan [extracellular space] ⇌ 3-Hydroxymorphinan [periplasm]. 3-Hydroxymorphinan diffusion extracellular to periplasm, no gene assigned.
- 4-Aminobutanoate [extracellular space] ⇌ 4-Aminobutanoate [periplasm]. 4-Aminobutanoate diffusion extracellular to periplasm, no gene assigned.
- 4-Aminobutanoate [periplasm] + proton [periplasm] → 4-Aminobutanoate [cytosol] + proton [cytosol]. 4-aminobutyrate reversible transport in via proton symport, irreversible, periplasmatic, no gene assigned.
- 4-Aminobutanoate [cytosol] + L-glutamate [periplasm] ⇌ 4-Aminobutanoate [periplasm] + L-glutamate [cytosol]. 4-aminobutyrate/glutamate antiport, periplasmatic, no gene assigned.
- 4-Aminobenzoate [extracellular space] ⇌ 4-Aminobenzoate [periplasm]. 4-Aminobenzoate diffusion extracellular to periplasm, no gene assigned.
- 4-Aminobenzoate [periplasm] + proton [periplasm] → 4-Aminobenzoate [cytosol] + proton [cytosol]. 4-aminobenzoic acid transport via proton symport, periplasmatic, no gene assigned.
- 4-Dehydroxytempol 1-O-Glucuronide [extracellular space] ⇌ 4-Dehydroxytempol 1-O-Glucuronide [periplasm]. 4-Dehydroxytempol 1-O-Glucuronide diffusion extracellular to periplasm, no gene assigned.
- 4-Dehydroxytempol 1-O-Glucuronide [periplasm] + proton [periplasm] → 4-Dehydroxytempol 1-O-Glucuronide [cytosol] + proton [cytosol]. Glucuronate transport in via proton symport 4-Dehydroxytempol 1-O-Glucuronide, periplasmatic, no gene assigned.
- 4-Dehydroxytempol [cytosol] → 4-Dehydroxytempol [periplasm]. beta-glucuronidase reaction product export 4-Dehydroxytempol, periplasmatic, no gene assigned.
- 4-Dehydroxytempol [extracellular space] ⇌ 4-Dehydroxytempol [periplasm]. 4-Dehydroxytempol diffusion extracellular to periplasm, no gene assigned.
- 4-OH-midazolam-glucuronide [extracellular space] ⇌ 4-OH-midazolam-glucuronide [periplasm]. 4-OH-midazolam-glucuronide diffusion extracellular to periplasm, no gene assigned.
- 4-OH-midazolam-glucuronide [periplasm] + proton [periplasm] → 4-OH-midazolam-glucuronide [cytosol] + proton [cytosol]. Glucuronate transport in via proton symport 4-OH-midazolam-glucuronide, periplasmatic, no gene assigned.
- 4-OH-midazolam [cytosol] → 4-OH-midazolam [periplasm]. beta-glucuronidase reaction product export 4-OH-midazolam, periplasmatic, no gene assigned.
- 4-OH-midazolam [extracellular space] ⇌ 4-OH-midazolam [periplasm]. 4-OH-midazolam diffusion extracellular to periplasm, no gene assigned.
- 4-Hydroxydiclofenac Glucuronide [extracellular space] ⇌ 4-Hydroxydiclofenac Glucuronide [periplasm]. 4-Hydroxydiclofenac Glucuronide diffusion extracellular to periplasm, no gene assigned.
- 4-Hydroxydiclofenac Glucuronide [periplasm] + proton [periplasm] → 4-Hydroxydiclofenac Glucuronide [cytosol] + proton [cytosol]. Glucuronate transport in via proton symport 4-Hydroxydiclofenac Glucuronide, periplasmatic, no gene assigned.
- 4-Hydroxydiclofenac [cytosol] → 4-Hydroxydiclofenac [periplasm]. beta-glucuronidase reaction product export 4-Hydroxydiclofenac, periplasmatic, no gene assigned.
- 4-Hydroxydiclofenac [extracellular space] ⇌ 4-Hydroxydiclofenac [periplasm]. 4-Hydroxydiclofenac diffusion extracellular to periplasm, no gene assigned.
- 4-Hydroxybenzyl Ketoprofen Glucuronide [extracellular space] ⇌ 4-Hydroxybenzyl Ketoprofen Glucuronide [periplasm]. 4-Hydroxybenzyl Ketoprofen Glucuronide diffusion extracellular to periplasm, no gene assigned.
- 4-Hydroxybenzyl Ketoprofen Glucuronide [periplasm] + proton [periplasm] → 4-Hydroxybenzyl Ketoprofen Glucuronide [cytosol] + proton [cytosol]. Glucuronate transport in via proton symport 4-Hydroxybenzyl Ketoprofen Glucuronide, periplasmatic, no gene assigned.
- 4-Hydroxybenzyl Ketoprofen [cytosol] → 4-Hydroxybenzyl Ketoprofen [periplasm]. beta-glucuronidase reaction product export 4-Hydroxybenzyl Ketoprofen, periplasmatic, no gene assigned.
- 4-Hydroxybenzyl Ketoprofen [extracellular space] ⇌ 4-Hydroxybenzyl Ketoprofen [periplasm]. 4-Hydroxybenzyl Ketoprofen diffusion extracellular to periplasm, no gene assigned.
- 4-Hydroxy Levamisole Glucuronide [extracellular space] ⇌ 4-Hydroxy Levamisole Glucuronide [periplasm]. 4-Hydroxy Levamisole Glucuronide diffusion extracellular to periplasm, no gene assigned.
- 4-Hydroxy Levamisole Glucuronide [periplasm] + proton [periplasm] → 4-Hydroxy Levamisole Glucuronide [cytosol] + proton [cytosol]. Glucuronate transport in via proton symport 4-Hydroxy Levamisole Glucuronide, periplasmatic, no gene assigned.
- 4-Hydroxy Levamisole (M1) [cytosol] → 4-Hydroxy Levamisole (M1) [periplasm]. beta-glucuronidase reaction product export 4-Hydroxy Levamisole (M1), periplasmatic, no gene assigned.
- 4-Hydroxy Levamisole (M1) [extracellular space] ⇌ 4-Hydroxy Levamisole (M1) [periplasm]. 4-Hydroxy Levamisole (M1) diffusion extracellular to periplasm, no gene assigned.
- 4-Hydroxymethamphetamine Glucuronide [extracellular space] ⇌ 4-Hydroxymethamphetamine Glucuronide [periplasm]. 4-Hydroxymethamphetamine Glucuronide diffusion extracellular to periplasm, no gene assigned.
- 4-Hydroxymethamphetamine Glucuronide [periplasm] + proton [periplasm] → 4-Hydroxymethamphetamine Glucuronide [cytosol] + proton [cytosol]. Glucuronate transport in via proton symport 4-Hydroxymethamphetamine Glucuronide, periplasmatic, no gene assigned.
- 4-Hydroxymethamphetamine [cytosol] → 4-Hydroxymethamphetamine [periplasm]. beta-glucuronidase reaction product export 4-Hydroxymethamphetamine, periplasmatic, no gene assigned.
- 4-Hydroxymethamphetamine [extracellular space] ⇌ 4-Hydroxymethamphetamine [periplasm]. 4-Hydroxymethamphetamine diffusion extracellular to periplasm, no gene assigned.
- 4-Hydroxypropranolol Glucuronide [extracellular space] ⇌ 4-Hydroxypropranolol Glucuronide [periplasm]. 4-Hydroxypropranolol Glucuronide diffusion extracellular to periplasm, no gene assigned.
- 4-Hydroxypropranolol Glucuronide [periplasm] + proton [periplasm] → 4-Hydroxypropranolol Glucuronide [cytosol] + proton [cytosol]. Glucuronate transport in via proton symport 4-Hydroxypropranolol Glucuronide, periplasmatic, no gene assigned.
- 4-Hydroxypropanolol [cytosol] → 4-Hydroxypropanolol [periplasm]. beta-glucuronidase reaction product export 4-Hydroxypropanolol, periplasmatic, no gene assigned.
- 4-Hydroxypropanolol [extracellular space] ⇌ 4-Hydroxypropanolol [periplasm]. 4-Hydroxypropanolol diffusion extracellular to periplasm, no gene assigned.
- 4-Hydroxy Triazolam Glucuronide [extracellular space] ⇌ 4-Hydroxy Triazolam Glucuronide [periplasm]. 4-Hydroxy Triazolam Glucuronide diffusion extracellular to periplasm, no gene assigned.
- 4-Hydroxy Triazolam Glucuronide [periplasm] + proton [periplasm] → 4-Hydroxy Triazolam Glucuronide [cytosol] + proton [cytosol]. Glucuronate transport in via proton symport 4-Hydroxy Triazolam Glucuronide, periplasmatic, no gene assigned.
- 4-Hydroxytriazolam [cytosol] → 4-Hydroxytriazolam [periplasm]. beta-glucuronidase reaction product export 4-Hydroxytriazolam, periplasmatic, no gene assigned.
- 4-Hydroxytriazolam [extracellular space] ⇌ 4-Hydroxytriazolam [periplasm]. 4-Hydroxytriazolam diffusion extracellular to periplasm, no gene assigned.
- 4-Hydroxyvoriconazole Glucuronide [extracellular space] ⇌ 4-Hydroxyvoriconazole Glucuronide [periplasm]. 4-Hydroxyvoriconazole Glucuronide diffusion extracellular to periplasm, no gene assigned.
- 4-Hydroxyvoriconazole Glucuronide [periplasm] + proton [periplasm] → 4-Hydroxyvoriconazole Glucuronide [cytosol] + proton [cytosol]. Glucuronate transport in via proton symport 4-Hydroxyvoriconazole Glucuronide, periplasmatic, no gene assigned.
- 4-Hydroxyvoriconazole [cytosol] → 4-Hydroxyvoriconazole [periplasm]. beta-glucuronidase reaction product export 4-Hydroxyvoriconazole, periplasmatic, no gene assigned.
- 4-Hydroxyvoriconazole [extracellular space] ⇌ 4-Hydroxyvoriconazole [periplasm]. 4-Hydroxyvoriconazole diffusion extracellular to periplasm, no gene assigned.
- 5-Aminosalicylic Acid (Mesalamine) [extracellular space] ⇌ 5-Aminosalicylic Acid (Mesalamine) [periplasm]. 5-aminosalicylic acid (Mesalamine) diffusion extracellular to periplasm, no gene assigned.
- 5-Aminosalicylic Acid (Mesalamine) [periplasm] ⇌ 5-Aminosalicylic Acid (Mesalamine) [cytosol]. 5-aminosalicylic acid permease, periplasmatic, no gene assigned.
- 5-Fluorouracil [extracellular space] ⇌ 5-Fluorouracil [periplasm]. 5-Fluorouracil diffusion extracellular to periplasm, no gene assigned.
- 5-Fluorouracil [periplasm] ⇌ 5-Fluorouracil [cytosol]. 5-Fluorouracil transport via Faciliated Diffusion, periplasmatic, no gene assigned.
- 5-Methyltetrahydrofolate [extracellular space] ⇌ 5-Methyltetrahydrofolate [periplasm]. 5-Methyltetrahydrofolate diffusion extracellular to periplasm, no gene assigned.
- 5-hydroxy-fluvastatin-glucuronide [extracellular space] ⇌ 5-hydroxy-fluvastatin-glucuronide [periplasm]. 5-hydroxy-fluvastatin-glucuronide diffusion extracellular to periplasm, no gene assigned.
- 5-hydroxy-fluvastatin-glucuronide [periplasm] + proton [periplasm] → 5-hydroxy-fluvastatin-glucuronide [cytosol] + proton [cytosol]. Glucuronate transport in via proton symport 5-hydroxy-fluvastatin-glucuronide, periplasmatic, no gene assigned.
- 5-hydroxy-fluvastatin [cytosol] → 5-hydroxy-fluvastatin [periplasm]. beta-glucuronidase reaction product export 5-hydroxy-fluvastatin, periplasmatic, no gene assigned.
- 5-hydroxy-fluvastatin [extracellular space] ⇌ 5-hydroxy-fluvastatin [periplasm]. 5-hydroxy-fluvastatin diffusion extracellular to periplasm, no gene assigned.
- 5-Hydroxy-Sulfapyridine-O-Glucuronide [extracellular space] ⇌ 5-Hydroxy-Sulfapyridine-O-Glucuronide [periplasm]. 5-Hydroxy-Sulfapyridine-O-Glucuronide diffusion extracellular to periplasm, no gene assigned.
- 5-Hydroxy-Sulfapyridine-O-Glucuronide [periplasm] + proton [periplasm] → 5-Hydroxy-Sulfapyridine-O-Glucuronide [cytosol] + proton [cytosol]. Glucuronate transport in via proton symport 5-Hydroxy-Sulfapyridine-O-Glucuronide, periplasmatic, no gene assigned.
- 5-Hydroxy-Sulfapyridine [cytosol] → 5-Hydroxy-Sulfapyridine [periplasm]. beta-glucuronidase reaction product export 5-Hydroxy-Sulfapyridine, periplasmatic, no gene assigned.
- 5-Hydroxy-Sulfapyridine [extracellular space] ⇌ 5-Hydroxy-Sulfapyridine [periplasm]. 5-Hydroxy-Sulfapyridine diffusion extracellular to periplasm, no gene assigned.
- 6-beta-OH-gliclazide-glucuronide [extracellular space] ⇌ 6-beta-OH-gliclazide-glucuronide [periplasm]. 6-beta-OH-gliclazide-glucuronide diffusion extracellular to periplasm, no gene assigned.
- 6-beta-OH-gliclazide-glucuronide [periplasm] + proton [periplasm] → 6-beta-OH-gliclazide-glucuronide [cytosol] + proton [cytosol]. Glucuronate transport in via proton symport 6-beta-OH-gliclazide-glucuronide, periplasmatic, no gene assigned.
- 6-beta-OH-gliclazide [cytosol] → 6-beta-OH-gliclazide [periplasm]. beta-glucuronidase reaction product export 6-beta-OH-gliclazide, periplasmatic, no gene assigned.
- 6-beta-OH-gliclazide [extracellular space] ⇌ 6-beta-OH-gliclazide [periplasm]. 6-beta-OH-gliclazide diffusion extracellular to periplasm, no gene assigned.
- 6-hydroxy-fluvastatin-glucuronide [extracellular space] ⇌ 6-hydroxy-fluvastatin-glucuronide [periplasm]. 6-hydroxy-fluvastatin-glucuronide diffusion extracellular to periplasm, no gene assigned.
- 6-hydroxy-fluvastatin-glucuronide [periplasm] + proton [periplasm] → 6-hydroxy-fluvastatin-glucuronide [cytosol] + proton [cytosol]. Glucuronate transport in via proton symport 6-hydroxy-fluvastatin-glucuronide, periplasmatic, no gene assigned.
- 6-hydroxy-fluvastatin [cytosol] → 6-hydroxy-fluvastatin [periplasm]. beta-glucuronidase reaction product export 6-hydroxy-fluvastatin, periplasmatic, no gene assigned.
- 6-hydroxy-fluvastatin [extracellular space] ⇌ 6-hydroxy-fluvastatin [periplasm]. 6-hydroxy-fluvastatin diffusion extracellular to periplasm, no gene assigned.
- 7-Aminoclonazepam [extracellular space] ⇌ 7-Aminoclonazepam [periplasm]. 7-Aminoclonazepam diffusion extracellular to periplasm, no gene assigned.
- 7-beta-OH-gliclazide-glucuronide [extracellular space] ⇌ 7-beta-OH-gliclazide-glucuronide [periplasm]. 7-beta-OH-gliclazide-glucuronide diffusion extracellular to periplasm, no gene assigned.
- 7-beta-OH-gliclazide-glucuronide [periplasm] + proton [periplasm] → 7-beta-OH-gliclazide-glucuronide [cytosol] + proton [cytosol]. Glucuronate transport in via proton symport (in),7-beta-OH-gliclazide-glucuronide, periplasmatic, no gene assigned.
- 7-beta-OH-gliclazide [cytosol] → 7-beta-OH-gliclazide [periplasm]. beta-glucuronidase reaction product export,7-beta-OH-gliclazide, periplasmatic, no gene assigned.
- 7-beta-OH-gliclazide [extracellular space] ⇌ 7-beta-OH-gliclazide [periplasm]. 7-beta-OH-gliclazide diffusion extracellular to periplasm, no gene assigned.
- 7-Dehydrochenodeoxycholate [extracellular space] ⇌ 7-Dehydrochenodeoxycholate [periplasm]. 7-Dehydrochenodeoxycholate diffusion extracellular to periplasm, no gene assigned.
- 3alpha,12alpha-Dihydroxy-7-oxo-5beta-cholanate [extracellular space] ⇌ 3alpha,12alpha-Dihydroxy-7-oxo-5beta-cholanate [periplasm]. 3alpha,12alpha-Dihydroxy-7-oxo-5beta-cholanate diffusion extracellular to periplasm, no gene assigned.
- 3alpha,12alpha-Dihydroxy-7-oxo-5beta-cholanate [periplasm] + proton [periplasm] ⇌ 3alpha,12alpha-Dihydroxy-7-oxo-5beta-cholanate [cytosol] + proton [cytosol]. Bile acid transport, 7-Dehydrocholate, periplasmatic, no gene assigned.
- 7-hydroxy-Efavirenz Glucuronide [extracellular space] ⇌ 7-hydroxy-Efavirenz Glucuronide [periplasm]. 7-hydroxy-Efavirenz Glucuronide diffusion extracellular to periplasm, no gene assigned.
- 7-hydroxy-Efavirenz Glucuronide [periplasm] + proton [periplasm] → 7-hydroxy-Efavirenz Glucuronide [cytosol] + proton [cytosol]. Glucuronate transport in via proton symport 7-hydroxy-Efavirenz Glucuronide, periplasmatic, no gene assigned.
- 7-hydroxy-Efavirenz [cytosol] → 7-hydroxy-Efavirenz [periplasm]. beta-glucuronidase reaction product export 7-hydroxy-Efavirenz, periplasmatic, no gene assigned.
- 7-hydroxy-Efavirenz [extracellular space] ⇌ 7-hydroxy-Efavirenz [periplasm]. 7-hydroxy-Efavirenz diffusion extracellular to periplasm, no gene assigned.
- 8,14-Dihydroxyefavirenz Glucuronide [extracellular space] ⇌ 8,14-Dihydroxyefavirenz Glucuronide [periplasm]. 8,14-Dihydroxyefavirenz Glucuronide diffusion extracellular to periplasm, no gene assigned.
- 8,14-Dihydroxyefavirenz Glucuronide [periplasm] + proton [periplasm] → 8,14-Dihydroxyefavirenz Glucuronide [cytosol] + proton [cytosol]. Glucuronate transport in via proton symport 8 14-Dihydroxyefavirenz Glucuronide, periplasmatic, no gene assigned.
- 8,14-Dihydroxyefavirenz [cytosol] → 8,14-Dihydroxyefavirenz [periplasm]. beta-glucuronidase reaction product export 8 14-Dihydroxyefavirenz, periplasmatic, no gene assigned.
- 8,14-Dihydroxyefavirenz [extracellular space] ⇌ 8,14-Dihydroxyefavirenz [periplasm]. 8,14-Dihydroxyefavirenz diffusion extracellular to periplasm, no gene assigned.
- 8-hydroxy-Efavirenz Glucuronide [extracellular space] ⇌ 8-hydroxy-Efavirenz Glucuronide [periplasm]. 8-hydroxy-Efavirenz Glucuronide diffusion extracellular to periplasm, no gene assigned.
- 8-hydroxy-Efavirenz Glucuronide [periplasm] + proton [periplasm] → 8-hydroxy-Efavirenz Glucuronide [cytosol] + proton [cytosol]. Glucuronate transport in via proton symport 8-hydroxy-Efavirenz Glucuronide, periplasmatic, no gene assigned.
- 8-hydroxy-Efavirenz [cytosol] → 8-hydroxy-Efavirenz [periplasm]. beta-glucuronidase reaction product export 8-hydroxy-Efavirenz, periplasmatic, no gene assigned.
- 8-hydroxy-Efavirenz [extracellular space] ⇌ 8-hydroxy-Efavirenz [periplasm]. 8-hydroxy-Efavirenz diffusion extracellular to periplasm, no gene assigned.
- N-Acetyl-5-Aminosalicylic Acid [cytosol] ⇌ N-Acetyl-5-Aminosalicylic Acid [periplasm]. N-Acetyl-5-Aminosalicylic Acid permease, periplasmatic, no gene assigned.
- N-Acetyl-5-Aminosalicylic Acid [extracellular space] ⇌ N-Acetyl-5-Aminosalicylic Acid [periplasm]. N-Acetyl-5-Aminosalicylic Acid diffusion extracellular to periplasm, no gene assigned.
- Acetaldehyde [extracellular space] ⇌ Acetaldehyde [periplasm]. acetaldehyde diffusion extracellular to periplasm, no gene assigned.
- Acetaldehyde [periplasm] ⇌ Acetaldehyde [cytosol]. Acetaldehyde Reversible Transport, periplasmatic, no gene assigned.
- N-acetyl-D-glucosamine [extracellular space] ⇌ N-acetyl-D-glucosamine [periplasm]. N-acetyl-D-glucosamine diffusion extracellular to periplasm, no gene assigned.
- N-acetyl-D-glucosamine [periplasm] + Phosphoenolpyruvate [cytosol] → N-acetyl-D-glucosamine 6-phosphate(2-) [cytosol] + Pyruvate [cytosol]. N-Acetyl-D-glucosamine transport via PEP:Pyr PTS, periplasmatic, no gene assigned.
- N-Acetylisoniazid [cytosol] ⇌ N-Acetylisoniazid [periplasm]. N-Acetylisoniazid permease, periplasmatic, no gene assigned.
- N-Acetylisoniazid [extracellular space] ⇌ N-Acetylisoniazid [periplasm]. N-Acetylisoniazid diffusion extracellular to periplasm, no gene assigned.
- Acetaminophen glucuronide [extracellular space] ⇌ Acetaminophen glucuronide [periplasm]. Acetaminophen glucuronide diffusion extracellular to periplasm, no gene assigned.
- Acetaminophen glucuronide [periplasm] + proton [periplasm] → Acetaminophen glucuronide [cytosol] + proton [cytosol]. Glucuronate transport in via proton symport Acetaminophen glucuronide, periplasmatic, no gene assigned.
- Acetaminophen Glucuronide [extracellular space] ⇌ Acetaminophen Glucuronide [periplasm]. Acetaminophen Glucuronide diffusion extracellular to periplasm, no gene assigned.
- Acetaminophen Glucuronide [periplasm] + proton [periplasm] → Acetaminophen Glucuronide [cytosol] + proton [cytosol]. Glucuronate transport in via proton symport Acetaminophen Glucuronide, periplasmatic, no gene assigned.
- acetaminophen/ paracetamol [cytosol] → acetaminophen/ paracetamol [periplasm]. beta-glucuronidase reaction product export Acetaminophen, periplasmatic, no gene assigned.
- acetaminophen/ paracetamol [extracellular space] ⇌ acetaminophen/ paracetamol [periplasm]. acetaminophen/ paracetamol diffusion extracellular to periplasm, no gene assigned.
- Acetyl 4-Aminobenzoylglycine Glucuronide [extracellular space] ⇌ Acetyl 4-Aminobenzoylglycine Glucuronide [periplasm]. Acetyl 4-Aminobenzoylglycine Glucuronide diffusion extracellular to periplasm, no gene assigned.
- Acetyl 4-Aminobenzoylglycine Glucuronide [periplasm] + proton [periplasm] → Acetyl 4-Aminobenzoylglycine Glucuronide [cytosol] + proton [cytosol]. Glucuronate transport in via proton symport Acetyl 4-Aminobenzoylglycine Glucuronide, periplasmatic, no gene assigned.
- Acetyl 4-Aminobenzoylglycine [cytosol] → Acetyl 4-Aminobenzoylglycine [periplasm]. beta-glucuronidase reaction product export Acetyl 4-Aminobenzoylglycine, periplasmatic, no gene assigned.
- Acetyl 4-Aminobenzoylglycine [extracellular space] ⇌ Acetyl 4-Aminobenzoylglycine [periplasm]. Acetyl 4-Aminobenzoylglycine diffusion extracellular to periplasm, no gene assigned.
- Acetate [extracellular space] ⇌ Acetate [periplasm]. acetate diffusion extracellular to periplasm, no gene assigned.
- Acetate [periplasm] ⇌ Acetate [cytosol]. acetate transporter, periplasmatic, no gene assigned.
- Adenosine [extracellular space] ⇌ Adenosine [periplasm]. Adenosine diffusion extracellular to periplasm, no gene assigned.
- Adenosine [periplasm] + proton [periplasm] ⇌ Adenosine [cytosol] + proton [cytosol]. Adenosine Transport Cnt3, periplasmatic, no gene assigned.
- Adenosylcobalamin [extracellular space] ⇌ Adenosylcobalamin [periplasm]. Adenosylcobalamin diffusion extracellular to periplasm, no gene assigned.
- Adenosylcobalamin [periplasm] + ATP [cytosol] + Water [cytosol] → Adenosylcobalamin [cytosol] + ADP [cytosol] + proton [cytosol] + hydrogenphosphate [cytosol]. Adenosylcobalamin transport via ABC system, periplasmatic, no gene assigned.
- Adenosylcobalamin [cytosol] → Adenosylcobalamin [periplasm]. Release of B12 by SIMPle Diffusion, periplasmatic, no gene assigned.
- 2-Oxoglutarate [extracellular space] ⇌ 2-Oxoglutarate [periplasm]. 2-Oxoglutarate diffusion extracellular to periplasm, no gene assigned.
- 2-Oxoglutarate [periplasm] + proton [periplasm] ⇌ 2-Oxoglutarate [cytosol] + proton [cytosol]. 2-oxoglutarate reversible transport via symport, periplasmatic, no gene assigned.
- L-alanyl-L-aspartate [extracellular space] ⇌ L-alanyl-L-aspartate [periplasm]. L-alanyl-L-aspartate diffusion extracellular to periplasm, no gene assigned.
- L-alanyl-L-aspartate [periplasm] + ATP [cytosol] + Water [cytosol] → ADP [cytosol] + L-alanyl-L-aspartate [cytosol] + proton [cytosol] + hydrogenphosphate [cytosol]. L-alanyl-L-aspartate transport via ABC system, periplasmatic, no gene assigned.
- L-alanyl-L-glutamine [extracellular space] ⇌ L-alanyl-L-glutamine [periplasm]. L-alanyl-L-glutamine diffusion extracellular to periplasm, no gene assigned.
- L-alanyl-L-glutamine [periplasm] + ATP [cytosol] + Water [cytosol] → ADP [cytosol] + L-alanyl-L-glutamine [cytosol] + proton [cytosol] + hydrogenphosphate [cytosol]. L-alanyl-L-glutamine transport via ABC system, periplasmatic, no gene assigned.

Subsystem: Transport, periplasmatic